One subsystem of AGORA2 Klebsiella pneumoniae PR04, a genome-scale metabolic model of Klebsiella pneumoniae PR04, version 2.01: 6 reactions and 11 genes.
Reactions are grouped by the subsystem they have in other AGORA2 strains.

1. Dimethylallyltranstransferase, EC 2.5.1.1
   Dimethylallyl diphosphate + Isopentenyl diphosphate => Geranyl diphosphate + Diphosphate  (cytoplasm)
   Genes: (WP_004144907.1 or G421_RS03280) and (G421_RS04145 or WP_004144656.1) and unknown genes

2. Geranyltranstransferase, EC 2.5.1.10
   Geranyl diphosphate + Isopentenyl diphosphate => Farnesyl diphosphate + Diphosphate  (cytoplasm)
   Genes: unknown genes and (WP_004144907.1 or G421_RS03280) and (G421_RS04145 or WP_004144656.1)) or WP_004144656.1 or G421_RS04145

3. Farnesyltranstransferase, EC 2.5.1.29
   Farnesyl diphosphate + Isopentenyl diphosphate => 2-trans,6-trans,10-trans-geranylgeranyl diphosphate(3-) + Diphosphate  (cytoplasm)
   Genes: G421_RS03280 or WP_004144907.1

4. Farnesyltranstransferase (Trans, Trans, Cis-Geranylgeranyl Diphosphate-Generating), EC 2.5.1.-
   Farnesyl diphosphate + Isopentenyl diphosphate => Diphosphate + trans,trans,cis-Geranylgeranyl diphosphate  (cytoplasm)
   Genes: G421_RS25230

5. Squalene epoxidase (nad[c])
   H+ + NADH + O2 + squalene => (S)-2,3-epoxysqualene + H2O + NAD+  (cytoplasm)
   Genes: WP_002907771.1 or WP_004151785.1 or WP_002907759.1 or WP_002882894.1

6. (S)-2,3-epoxysqualene synthase, EC 5.4.99.7
   lanosterol => (S)-2,3-epoxysqualene  (cytoplasm)
   Genes: G421_RS22720 or WP_004898509.1

Subsystem: Cholesterol metabolism